One subsystem of Path2Models BMID000000141926, a genome-scale metabolic model of Mycobacterium sp. (strain KMS): 6 reactions and 4 genes.
The model assigns no subsystems; reactions are grouped by the KEGG pathway of their KEGG reaction, so a group may be only a fragment of its pathway. Arrows are two-way because the pipeline did not curate directions.

- H(+) + NADH(2-) + 17alpha-hydroxyprogesterone <=> 17alpha-hydroxypregnenolone + NAD(+) in the intracellular. 17alpha-Hydroxypregnenolone:NAD+ 3-oxidoreductase (EC 1.1.1.145, 5.3.3.1), encoded by Mkms_4214.
- H(+) + NADH(2-) + androstenedione <=> dehydroepiandrosterone + NAD(+) in the intracellular. 3beta-Hydroxyandrost-5-en-17-one:NAD+ 3-oxidoreductase/delta5-delta-4 isomerase (EC 1.1.1.145, 5.3.3.1), encoded by Mkms_4214.
- H(+) + NADH(2-) + progesterone <=> pregnenolone + NAD(+) in the intracellular. Pregnenolone:NAD+ 3-oxidoreductase (EC 1.1.1.145, 1.1.1.51, 5.3.3.1), encoded by Mkms_4214 or MetaCyc_GH4X_4224_MONOMER.
- H(+) + NADH(2-) + 3beta-hydroxy-5beta-pregnan-20-one <=> Pregnanediol + NAD(+) in the intracellular. Pregnanediol:NAD+ oxidoreductase (EC 1.1.1.53), encoded by Mkms_2755.
- H(+) + 5alpha-androstane-3,17-dione + NADPH <=> NADP(+) + androsterone in the intracellular. Androsterone:NADP+ oxidoreductase (EC 1.1.1.209, 1.1.1.213, 1.1.1.50), encoded by MetaCyc_GH4X_3889_MONOMER.
- H(+) + androstenedione + NADPH <=> testosterone + NADP(+) in the intracellular. Testosterone:NADP+ 17-oxidoreductase (EC 1.1.1.239, 1.1.1.51, 1.1.1.62, 1.1.1.63, 1.1.1.64), encoded by MetaCyc_GH4X_4224_MONOMER.

Genes: Mkms_4214, MetaCyc_GH4X_4224_MONOMER, Mkms_2755, MetaCyc_GH4X_3889_MONOMER

Subsystem: Steroid hormone biosynthesis